Entner-Doudoroff pathway III (semi-phosphorylative) in an organism or community that the file does not name
Subsystem of MGYG000316505.gff (ParkinsonLab/ChickenGIT_modeling), a genome-scale metabolic model of an organism or community that the file does not name. It holds 11 reactions and 3 genes.

- 2-Phospho-D-glycerate <-> H2O + Phosphoenolpyruvate in the cytosol. 2-phospho-D-glycerate hydro-lyase (phosphoenolpyruvate-forming) (EC 4.2.1.11), encoded by MGYG000316505_13_4243_5502.
- H+ + ADP + Phosphoenolpyruvate -> ATP + Pyruvate in the cytosol. ATP:pyruvate 2-O-phosphotransferase (EC 2.7.1.40), encoded by MGYG000316505_17_28146_26782.
- H+ + Phosphoenolpyruvate + GDP -> Pyruvate + GTP in the cytosol. GTP:pyruvate 2-O-phosphotransferase (EC 2.7.1.40), encoded by MGYG000316505_17_28146_26782.
- H+ + Phosphoenolpyruvate + CDP -> Pyruvate + CTP in the cytosol. CTP:pyruvate 2-O-phosphotransferase (EC 2.7.1.40), encoded by MGYG000316505_17_28146_26782.
- H+ + UDP + Phosphoenolpyruvate -> Pyruvate + UTP in the cytosol. UTP:pyruvate 2-O-phosphotransferase (EC 2.7.1.40), encoded by MGYG000316505_17_28146_26782.
- H+ + Phosphoenolpyruvate + IDP -> Pyruvate + ITP in the cytosol. ITP:pyruvate 2-O-phosphotransferase (EC 2.7.1.40), encoded by MGYG000316505_17_28146_26782.
- H+ + Phosphoenolpyruvate + dADP -> Pyruvate + dATP in the cytosol. dATP:pyruvate 2-O-phosphotransferase (EC 2.7.1.40), encoded by MGYG000316505_17_28146_26782.
- H+ + Phosphoenolpyruvate + dGDP -> Pyruvate + dGTP in the cytosol. dGTP:pyruvate 2-O-phosphotransferase (EC 2.7.1.40), encoded by MGYG000316505_17_28146_26782.
- H+ + Phosphoenolpyruvate + NDP -> Pyruvate + NTP in the cytosol. NTP:pyruvate O2-phosphotransferase (EC 2.7.1.40), encoded by MGYG000316505_17_28146_26782.
- 2-Phospho-D-glycerate <-> 3-Phosphoglycerate in the cytosol. 2-Phospho-D-glycerate 2,3-phosphomutase (EC 5.4.2.12), encoded by MGYG000316505_24_21898_20390.
- 3-Phospho-D-erythronate <-> H2O + Phosphoenol-4-deoxy-3-tetrulosonate in the cytosol. 3-Phospho-D-erythronate hydro-lyase (EC 4.2.1.11), encoded by MGYG000316505_13_4243_5502.

Genes: MGYG000316505_17_28146_26782, MGYG000316505_13_4243_5502, MGYG000316505_24_21898_20390